One subsystem of Genome-scale model of Yarrowia lipolytica W29 (yhong075-sketch/iyali26_gem), a genome-scale metabolic model of Yarrowia lipolytica: 16 reactions.

- 5.6e-05 14-demethyllanosterol + 0.000125 ergosta-5,7,22,24(28)-tetraen-3beta-ol + 1.5e-05 zymosterol + 9.6e-05 episterol + 0.000114 fecosterol + 3.2e-05 lanosterol + 0.0056 ergosterol + 0.000417 complex sphingolipid + 0.001583 1-phosphatidyl-1D-myo-inositol + 0.000812 ergosterol ester + 0.000206 fatty acid + 0.00039 phosphatidyl-L-serine + 0.00288 phosphatidylcholine + 0.000697 phosphatidylethanolamine + 0.000781 triglyceride → lipid in the cytoplasm. lipid pseudoreaction, no gene assigned. Closed in the default model.
- 0.00180976 H2O + 8.179e-06 L-glutamate + 1.52593e-06 L-methionine + 1.55645e-06 AMP + 1.09562e-07 dAMP + 1.55645e-06 GMP + 1.52593e-06 CMP + 1.08952e-05 L-alanine + 8.179e-06 L-glutamine + 0.00180976 ATP + 2.04475e-06 UMP + 5.24921e-06 L-aspartate + 9.91857e-06 L-glycine + 7.14137e-07 trehalose + 4.15054e-06 L-arginine + 5.24921e-06 L-asparagine + 7.75174e-06 L-serine + 1.30925e-06 L-cysteine + 7.41604e-08 dCMP + 7.41604e-08 dGMP + 1.09562e-07 dTMP + 1.58392e-05 glycogen + 2.2889e-06 L-histidine + 5.24921e-06 L-isoleucine + 3.93691e-06 L-proline + 6.01218e-06 L-threonine + 8.54523e-07 L-tryptophan + 7.62967e-06 L-leucine + 7.29396e-06 L-lysine + 3.47913e-06 L-phenylalanine + 2.74668e-08 riboflavin + 6.10373e-07 sulphate + 2.94505e-06 L-tyrosine + 7.8433e-06 L-valine + 3.47913e-05 (1-3)-beta-D-glucan + 2.50558e-05 mannan + 3.05187e-05 lipid → 0.00179145 H+_p+1 + 0.00180976 phosphate + 0.00180976 ADP + 3.05187e-05 biomass in the cytoplasm. yeast 5 biomass pseudoreaction, no gene assigned.
- 1.1348 (1-6)-beta-D-glucan [endosome] + 59.276 H2O [cytoplasm] + 0.046 AMP [cytoplasm] + 0.0036 dAMP [cytoplasm] + 0.046 GMP [cytoplasm] + 0.0447 CMP [cytoplasm] + 59.276 ATP [cytoplasm] + 0.0599 UMP [cytoplasm] + 0.4588 Ala-tRNA(Ala) [cytoplasm] + 0.0234 trehalose [cytoplasm] + 0.1607 Arg-tRNA(Arg) [cytoplasm] + 0.1017 Asn-tRNA(Asn) [cytoplasm] + 0.2975 Asp-tRNA(Asp) [cytoplasm] + 0.0066 Cys-tRNA(Cys) [cytoplasm] + 0.0024 dCMP [cytoplasm] + 0.0024 dGMP [cytoplasm] + 0.0036 dTMP [cytoplasm] + 0.5185 glycogen [cytoplasm] + 0.1054 Gln-tRNA(Gln) [cytoplasm] + 0.3018 Glu-tRNA(Glu) [cytoplasm] + 0.2904 Gly-tRNA(Gly) [cytoplasm] + 0.0663 His-tRNA(His) [cytoplasm] + 0.1927 Ile-tRNA(Ile) [cytoplasm] + 0.2964 Leu-tRNA(Leu) [cytoplasm] + 0.2862 Lys-tRNA(Lys) [cytoplasm] + 0.0507 Met-tRNA(Met) [cytoplasm] + 0.1339 Phe-tRNA(Phe) [cytoplasm] + 0.1647 Pro-tRNA(Pro) [cytoplasm] + 0.00099 riboflavin [cytoplasm] + 0.1854 Ser-tRNA(Ser) [cytoplasm] + 0.02 sulphate [cytoplasm] + 0.1914 Thr-tRNA(Thr) [cytoplasm] + 0.0284 Trp-tRNA(Trp) [cytoplasm] + 0.102 Tyr-tRNA(Tyr) [cytoplasm] + 0.2646 Val-tRNA(Val) [cytoplasm] + 1.1348 (1-3)-beta-D-glucan [cytoplasm] + 0.8079 mannan [cytoplasm] + lipid [cytoplasm] → 59.305 H+_p+1 [cytoplasm] + 58.7 phosphate [cytoplasm] + 59.276 ADP [cytoplasm] + 0.4588 tRNA(Ala) [cytoplasm] + 0.1607 tRNA(Arg) [cytoplasm] + 0.1017 tRNA(Asn) [cytoplasm] + 0.2975 tRNA(Asp) [cytoplasm] + 0.0066 tRNA(Cys) [cytoplasm] + 0.1054 tRNA(Gln) [cytoplasm] + 0.3018 tRNA(Glu) [cytoplasm] + 0.2904 tRNA(Gly) [cytoplasm] + 0.0663 tRNA(His) [cytoplasm] + 0.1927 tRNA(Ile) [cytoplasm] + 0.2964 tRNA(Leu) [cytoplasm] + 0.2862 tRNA(Lys) [cytoplasm] + 0.0507 tRNA(Met) [cytoplasm] + 0.1339 tRNA(Phe) [cytoplasm] + 0.1647 tRNA(Pro) [cytoplasm] + 0.1854 tRNA(Ser) [cytoplasm] + 0.1914 tRNA(Thr) [cytoplasm] + 0.0284 tRNA(Trp) [cytoplasm] + 0.102 tRNA(Tyr) [cytoplasm] + 0.2646 tRNA(Val) [cytoplasm] + biomass [cytoplasm]. yeast 6 biomass pseudoreaction, no gene assigned. Closed in the default model.
- 0.316 L-glutamate + 0.148 L-methionine + 0.388 L-alanine + 0.316 L-glutamine + 0.259 L-aspartate + 0.283 L-glycine + 0.229 L-arginine + 0.259 L-asparagine + 0.269 L-serine + 0.047 L-cysteine + 0.148 L-histidine + 0.21 L-isoleucine + 0.225 L-proline + 0.292 L-threonine + 0.047 L-tryptophan + 0.421 L-leucine + 0.334 L-lysine + 0.229 L-phenylalanine + 0.148 L-tyrosine + 0.292 L-valine → protein in the cytoplasm. Amino acid composition, no gene assigned.
- 86.7881 H2O + 0.0757 AMP + 0.0383 dAMP + 0.093 GMP + 0.0578 CMP + 86.7881 ATP + 0.0623 UMP + 0.0032 trehalose + 0.4068 chitin + 0.0377 dCMP + 0.0377 dGMP + 0.0383 dTMP + 0.4415 (1-3)-beta-D-glucan + 0.1104 mannan + protein + lipids → 86.7881 H+_p+1 + 86.7881 phosphate + 86.7881 ADP + biomass in the cytoplasm. xBIOMASS, no gene assigned.
- ATP + H2O → phosphate + ADP in the cytoplasm. Non-growth associated maintenance (NGAM), no gene assigned.
- 0.472255 oleoyl-CoA + 0.002751 lauroyl-CoA + 0.001834 myristoyl-CoA + 0.17423 palmitoyl-CoA + 0.038514 stearoyl-CoA + 0.182483 linoleoyl-CoA + 0.078933 palmitoleoyl-CoA ⇌ 0.951 acyl-CoA in the endosomal membrane. Acyl-CoAs pool, no gene assigned.
- 0.002751 lauroyl-CoA + 0.001834 myristoyl-CoA + 0.17423 palmitoyl-CoA + 0.038514 stearoyl-CoA + 0.472255 oleoyl-CoA + 0.182483 linoleoyl-CoA + 0.078933 palmitoleoyl-CoA ⇌ 0.951 acyl-CoA in the lipid particle. Acyl-CoAs pool, no gene assigned.
- 0.472255 oleoyl-CoA + 0.002751 lauroyl-CoA + 0.001834 myristoyl-CoA + 0.17423 palmitoyl-CoA + 0.038514 stearoyl-CoA + 0.182483 linoleoyl-CoA + 0.078933 palmitoleoyl-CoA ⇌ 0.951 acyl-CoA in the mitochondrial membrane. Acyl-CoAs pool, no gene assigned.
- 0.003 laurate + 0.002 myristate + 0.19 palmitate + 0.042 stearate + 0.515 oleate + 0.199 linoleate ⇌ 0.951 fatty acid in the endosomal membrane. Fatty acids pool, no gene assigned.
- 0.515 oleate + 0.19 palmitate + 0.042 stearate + 0.003 laurate + 0.002 myristate + 0.199 linoleate ⇌ 0.951 fatty acid in the endosome. Fatty acids pool, no gene assigned.
- 0.003 laurate + 0.002 myristate + 0.19 palmitate + 0.042 stearate + 0.515 oleate + 0.199 linoleate ⇌ 0.951 fatty acid in the lipid particle. Fatty acids pool, no gene assigned.
- 21.176 ergosterol [cytoplasm] + 0.1 ergosteryl palmitoleate [lipid particle] + 0.305 ergosteryl oleate [lipid particle] + 1.967 phosphatidyl-L-serine [endosomal membrane] + 12.51 triglyceride [lipid particle] + 3.152 fatty acid [lipid particle] + 3.6 1-phosphatidyl-1D-myo-inositol [endosomal membrane] + 0.842 cardiolipin [mitochondrial membrane] + 10.101 phosphatidylethanolamine [lipid particle] + 14.24 phosphatidylcholine [lipid particle] + 3.399 phosphatidate [lipid particle] → 1000 lipids [cytoplasm]. Lipids pool, no gene assigned.
- 0.003 laurate + 0.002 myristate + 0.19 palmitate + 0.042 stearate + 0.515 oleate + 0.199 linoleate ⇌ 0.951 fatty acid in the mitochondria. Fatty acids pool, no gene assigned.
- 0.19 palmitate + 0.042 stearate + 0.003 laurate + 0.002 myristate + 0.515 oleate + 0.199 linoleate ⇌ 0.951 fatty acid in the mitochondrial membrane. Fatty acids pool, no gene assigned.
Boundary reactions, cytoplasm, leaves the system: biomass.

Subsystem: Model specific